Nucleotide excision repair - Salmonella enterica subsp. enterica serovar Typhimurium DT2
KEGG pathway senr03420
Organism: Salmonella enterica subsp. enterica serovar Typhimurium DT2 (Prokaryotes > Bacteria > Enterobacteria > Salmonella)
The steps and any description are KEGG's general ones. This genome's genes are matched to them by orthology.
Class: Genetic Information Processing > Replication and repair

## Genes
  mfd (STMDT2_11511): transcription-repair coupling factor (TrcF) [K03723; EC 5.6.2.4]
  uvrA (STMDT2_41041): excision nuclease subunit A [K03701]
  uvrB (STMDT2_07761): excision nuclease ABC subunit B [K03702]
  uvrC (STMDT2_18711): UvrABC system protein C [K03703]
  uvrD (STMDT2_38191): DNA helicase II [K03657; EC 5.6.2.4]
  polA (STMDT2_38611): DNA polymerase I [K02335; EC 2.7.7.7]
  STMDT2_36251: putative DNA ligase [K01972; EC 6.5.1.2]
  ligA (STMDT2_23901): DNA ligase [K01972; EC 6.5.1.2]
